One subsystem of SRR9220169.asm1 (Gibbons-Lab/2021_microbiome_course_data), a genome-scale metabolic model of an organism or community that the file does not name: 8 reactions and 3 genes.
The model file names no subsystems; reactions are grouped by the subsystem or pathway that their identifiers have in BiGG, VMH, KEGG or MetaCyc, so a group may be only a fragment of its pathway.

1. L-aminoadipate-semialdehyde dehydrogenase (NADH), EC 1.2.1.31
   L 2 Aminoadipate 6 semialdehyde + H2O + NAD+ => L 2 Aminoadipate + 2 H+ + NADH  (cytosol)

2. 2 aminoadipate transaminase, EC 2.6.1.39
   2 Oxoadipate + L-Glutamate <=> L 2 Aminoadipate + 2-Oxoglutarate  (cytosol)
   Genes: k141_51_4

3. 5-aminopentanoate:2-oxoglutarate aminotransferase, EC 2.6.1.48
   5-Aminopentanoate + 2-Oxoglutarate <=> L-Glutamate + 5-Oxopentanoate  (cytosol)

4. Glutarate-semialdehyde:NAD+ oxidoreductase, EC 1.2.1.20
   H2O + NAD+ + 5-Oxopentanoate <=> Glutarate + 2 H+ + NADH  (cytosol)
   Genes: k141_34_42

5. Glutaryl-CoA synthetase, EC 6.2.1.6
   ATP + CoA + Glutarate => ADP + Glutaryl-CoA mitochondria + Phosphate  (cytosol)

6. Glutaryl CoAdihydrolipoamide S succinyltransferase, EC 2.3.1.61
   S-Glutaryldihydrolipoamide + CoA <=> Dihydrolipoamide + Glutaryl-CoA mitochondria  (cytosol)
   Genes: k141_51_49

7. Glutaryl-CoA dehydrogenase (citosol), EC 1.3.8.6, 1.3.99.7
   FAD + Glutaryl-CoA mitochondria + H+ => Crotonoyl-CoA + CO2 + FADH2  (cytosol)

8. 2 Oxoadipatelipoamde 2 oxidoreductase decarboxylating and acceptor succinylating, EC 1.2.4.2
   2 Oxoadipate + H+ + Lipoamide => S-Glutaryldihydrolipoamide + CO2  (cytosol)
   Genes: k141_51_49

Subsystem: Lysine metabolism